One subsystem of bin40.mdl (vicru93/Community-scale-metabolic-modelling-in-AD), a genome-scale metabolic model of an organism or community that the file does not name: 12 reactions and 26 genes.
The model file names no subsystems; reactions are grouped by the subsystem or pathway that their identifiers have in BiGG, VMH, KEGG or MetaCyc, so a group may be only a fragment of its pathway.

1. D-Glyceraldehyde-3-phosphate:NAD+ oxidoreductase(phosphorylating), EC 1.2.1.59, 1.2.1.12
   NAD + Phosphate + Glyceraldehyde3-phosphate <=> NADH + H+ + 1,3-Bisphospho-D-glycerate  (cytosol)
   Genes: bin40.fa_assembly.RAST.CDS.508_mRNA and bin40.fa_assembly.RAST.CDS.508
   Rhea 10303; KEGG R01061; MetaNetX MNXR100040

2. ATP:3-phospho-D-glycerate 1-phosphotransferase, EC 2.7.2.3
   ATP + 3-Phosphoglycerate <=> ADP + 1,3-Bisphospho-D-glycerate  (cytosol)
   Genes: bin40.fa_assembly.RAST.CDS.668 and bin40.fa_assembly.RAST.CDS.668_mRNA
   Rhea 14804; KEGG R01512; MetaNetX MNXR141087, MNXR102538

3. D-glyceraldehyde-3-phosphate aldose-ketose-isomerase, EC 5.3.1.1
   Glyceraldehyde3-phosphate <=> Glycerone-phosphate  (cytosol)
   Genes: bin40.fa_assembly.RAST.CDS.443 and bin40.fa_assembly.RAST.CDS.443_mRNA
   Rhea 18588; KEGG R01015; MetaNetX MNXR104918

4. 2-Phospho-D-glycerate 2,3-phosphomutase, EC 5.4.2.11, 5.4.2.1, 5.4.2.12
   2-Phospho-D-glycerate <=> 3-Phosphoglycerate  (cytosol)
   Genes: bin40.fa_assembly.RAST.CDS.122_mRNA and bin40.fa_assembly.RAST.CDS.122
   Rhea 15904; KEGG R01518; MetaNetX MNXR102547, MNXR133115

5. 2-phospho-D-glycerate hydro-lyase (phosphoenolpyruvate-forming), EC 4.2.1.11
   2-Phospho-D-glycerate <=> H2O + Phosphoenolpyruvate  (cytosol)
   Genes: bin40.fa_assembly.RAST.CDS.439_mRNA and bin40.fa_assembly.RAST.CDS.439 and bin40.fa_assembly.RAST.CDS.539 and bin40.fa_assembly.RAST.CDS.539_mRNA
   Rhea 10167; KEGG R00658; MetaNetX MNXR97932

6. ATP:pyruvate 2-O-phosphotransferase, EC 2.7.1.40
   ADP + Phosphoenolpyruvate + H+ => ATP + Pyruvate  (cytosol)
   Genes: bin40.fa_assembly.RAST.CDS.538_mRNA and bin40.fa_assembly.RAST.CDS.538
   Rhea 18160; KEGG R00200; MetaNetX MNXR103371

7. pyruvate:ferredoxin 2-oxidoreductase (CoA-acetylating), EC 1.2.7.1, 1.2.7.-
   CoA + Pyruvate + 2 Oxidizedferredoxin => CO2 + Acetyl-CoA + H+ + 2 Reducedferredoxin  (cytosol)
   Genes: bin40.fa_assembly.RAST.CDS.158 and bin40.fa_assembly.RAST.CDS.156_mRNA and bin40.fa_assembly.RAST.CDS.160_mRNA and bin40.fa_assembly.RAST.CDS.160 and bin40.fa_assembly.RAST.CDS.156 and bin40.fa_assembly.RAST.CDS.158_mRNA
   KEGG R01196; MetaNetX MNXR103066

8. Acetate:CoA ligase (ADP-forming), EC 6.2.1.13
   ADP + Phosphate + Acetyl-CoA => ATP + CoA + Acetate  (cytosol)
   Genes: bin40.fa_assembly.RAST.CDS.711 and bin40.fa_assembly.RAST.CDS.461 and bin40.fa_assembly.RAST.CDS.711_mRNA and bin40.fa_assembly.RAST.CDS.461_mRNA
   Rhea 15084; KEGG R00229; MetaNetX MNXR106436

9. pyruvate:thiamin diphosphate acetaldehydetransferase (decarboxylating), EC 4.1.1.1, 1.2.4.1, 2.2.1.6
   Pyruvate + TPP + H+ => CO2 + 2-Hydroxyethyl-ThPP  (cytosol)
   KEGG R00014; MetaNetX MNXR102428

10. rxn00544, EC 4.1.1.1
   2-Hydroxyethyl-ThPP => Acetaldehyde + TPP  (cytosol)
   KEGG R00755; MetaNetX MNXR102421

11. D-glucose 1-epimerase, EC 5.1.3.3
   D-Glucose <=> beta-D-Glucose  (cytosol)
   Genes: bin40.fa_assembly.RAST.CDS.146 and bin40.fa_assembly.RAST.CDS.146_mRNA
   KEGG R01602; MetaNetX MNXR134274, MNXR107082

12. D-glyceraldehyde 3-phosphate:NADP+ oxidoreductase, EC 1.2.1.9
   H2O + NADP + Glyceraldehyde3-phosphate => NADPH + 2 H+ + 3-Phosphoglycerate  (cytosol)
   Rhea 14670; KEGG R01058; MetaNetX MNXR106811, MNXR129576

Genes: bin40.fa_assembly.RAST.CDS.711, bin40.fa_assembly.RAST.CDS.461, bin40.fa_assembly.RAST.CDS.711_mRNA, bin40.fa_assembly.RAST.CDS.461_mRNA, bin40.fa_assembly.RAST.CDS.538_mRNA, bin40.fa_assembly.RAST.CDS.538, bin40.fa_assembly.RAST.CDS.508_mRNA, bin40.fa_assembly.RAST.CDS.508, bin40.fa_assembly.RAST.CDS.443, bin40.fa_assembly.RAST.CDS.443_mRNA, bin40.fa_assembly.RAST.CDS.668, bin40.fa_assembly.RAST.CDS.668_mRNA, bin40.fa_assembly.RAST.CDS.122_mRNA, bin40.fa_assembly.RAST.CDS.122, bin40.fa_assembly.RAST.CDS.439_mRNA, bin40.fa_assembly.RAST.CDS.439, bin40.fa_assembly.RAST.CDS.539, bin40.fa_assembly.RAST.CDS.539_mRNA, bin40.fa_assembly.RAST.CDS.146, bin40.fa_assembly.RAST.CDS.146_mRNA, bin40.fa_assembly.RAST.CDS.158, bin40.fa_assembly.RAST.CDS.156_mRNA, bin40.fa_assembly.RAST.CDS.160_mRNA, bin40.fa_assembly.RAST.CDS.160, bin40.fa_assembly.RAST.CDS.156, bin40.fa_assembly.RAST.CDS.158_mRNA

Subsystem: Glycolysis / Gluconeogenesis